A KEGG organism pathway
Organism: Kordia antarctica (Prokaryotes > Bacteria > Bacteroidota > Kordia) (part 7 of 7)
Derived from the reference map by orthology, which does not show that the pathway is active here.

Further reactions
- Biotin <=> Biotinyl-5'-AMP. ATP + Biotin <=> Diphosphate + Biotinyl-5'-AMP (R01074, EC 6.3.4.15). Catalysed by BirA family transcriptional regulator, biotin operon repressor / biotin---[acetyl-CoA-carboxylase] ligase: birA (IMCC3317_40220).
- Biotinyl-5'-AMP <=> Holo-[carboxylase]. Biotinyl-5'-AMP + Apo-[carboxylase] <=> AMP + Holo-[carboxylase] (R05145, EC 6.3.4.15). Catalysed by BirA family transcriptional regulator, biotin operon repressor / biotin---[acetyl-CoA-carboxylase] ligase: birA.
- HCO3- <=> CO2. HCO3- + H+ <=> CO2 + H2O (R10092, EC 4.2.1.1). Catalysed by carbonic anhydrase: cynT (IMCC3317_00530), mtcA2 (IMCC3317_22010).
- ADP-glucose <=> alpha-Maltose 1-phosphate. ADP-glucose + D-Glucose 1-phosphate <=> ADP + alpha-Maltose 1-phosphate (R11530, EC 2.4.1.342). Catalysed by alpha-maltose-1-phosphate synthase: glgA_1 (IMCC3317_14110).
- alpha-Maltose 1-phosphate <=> Amylose. alpha-Maltose 1-phosphate + Amylose(n) <=> Orthophosphate + Amylose(n+2) (R09994, EC 2.4.99.16). Catalysed by starch synthase (maltosyl-transferring): glgE2 (IMCC3317_13900).
- Starch <=> Dextrin. Starch <=> Dextrin + Maltose (R02112, EC 3.2.1.1). Catalysed by alpha-amylase: malS (IMCC3317_00840), IMCC3317_31650, IMCC3317_41410.
- Maltodextrin <=> Maltose. Maltodextrin + H2O <=> Maltose (R11262, EC 3.2.1.1). Catalysed by alpha-amylase: malS, IMCC3317_31650, IMCC3317_41410.
- Maltose <=> D-Glucose. Maltose + H2O <=> 2 D-Glucose (R00028, EC 3.2.1.20). Catalysed by alpha-glucosidase: IMCC3317_13860.
- Maltose <=> D-Glucose. Maltose + Orthophosphate <=> D-Glucose + beta-D-Glucose 1-phosphate (R01555, EC 2.4.1.8). Catalysed by maltose phosphorylase: malP (IMCC3317_31700).
- Maltose <=> alpha-Maltose 1-phosphate. ATP + Maltose <=> ADP + alpha-Maltose 1-phosphate (R09945, EC 2.7.1.175). Catalysed by maltokinase: mak1 (IMCC3317_13890).
- Tetrahydrobiopterin <=> 4a-Hydroxytetrahydrobiopterin. L-Phenylalanine + Tetrahydrobiopterin + Oxygen <=> L-Tyrosine + 4a-Hydroxytetrahydrobiopterin (R07211, EC 1.14.16.1). Catalysed by phenylalanine-4-hydroxylase: phhA.
- Tetrahydrobiopterin <=> 7,8-Dihydrobiopterin. Tetrahydrobiopterin + NADP+ <=> 7,8-Dihydrobiopterin + NADPH + H+ (R11765, EC 1.5.1.3). Catalysed by dihydrofolate reductase: dfrA.
- N-Acylsphingosine <=> Glucosylceramide. Glucosylceramide + H2O <=> D-Glucose + N-Acylsphingosine (R01498, EC 3.2.1.45). Catalysed by glucosylceramidase: IMCC3317_06670.
- D-Galactaro-1,4-lactone <=> 5-Dehydro-4-deoxy-D-glucarate (R10847, EC 5.5.1.27). Catalysed by D-galactarolactone cycloisomerase: gci (IMCC3317_46240).
- 5-Oxoproline <=> L-Glutamate. ATP + 5-Oxoproline + 2 H2O <=> ADP + Orthophosphate + L-Glutamate (R00251, EC 3.5.2.9). Catalysed by 5-oxoprolinase (ATP-hydrolysing) subunit A: kipI (IMCC3317_07290); 5-oxoprolinase (ATP-hydrolysing) subunit C: kipA (IMCC3317_07280).
- Propanoate <=> Propanoyl-CoA. ATP + Propanoate + CoA <=> AMP + Diphosphate + Propanoyl-CoA (R00925, EC 6.2.1.1). Catalysed by acetyl-CoA synthetase: acsA.
- D-Tagatose 6-phosphate <=> D-Tagatose 1,6-bisphosphate. D-Tagatose 6-phosphate + ATP <=> D-Tagatose 1,6-bisphosphate + ADP (R03236, EC 2.7.1.11). Catalysed by 6-phosphofructokinase 1: pfkA_1, pfkA_2.
- D-Tagatose 6-phosphate <=> D-Tagatose 1,6-bisphosphate. CTP + D-Tagatose 6-phosphate <=> CDP + D-Tagatose 1,6-bisphosphate (R03237, EC 2.7.1.11). Catalysed by 6-phosphofructokinase 1: pfkA_1, pfkA_2.
- D-Tagatose 6-phosphate <=> D-Tagatose 1,6-bisphosphate. UTP + D-Tagatose 6-phosphate <=> UDP + D-Tagatose 1,6-bisphosphate (R03238, EC 2.7.1.11). Catalysed by 6-phosphofructokinase 1: pfkA_1, pfkA_2.
- D-Tagatose 6-phosphate <=> D-Tagatose 1,6-bisphosphate. ITP + D-Tagatose 6-phosphate <=> IDP + D-Tagatose 1,6-bisphosphate (R03239, EC 2.7.1.11). Catalysed by 6-phosphofructokinase 1: pfkA_1, pfkA_2.
- 4-Aminobutyraldehyde <=> 4-Aminobutanoate. 4-Aminobutyraldehyde + NADP+ + H2O <=> 4-Aminobutanoate + NADPH + H+ (R01986, EC 1.2.1.3). Catalysed by aldehyde dehydrogenase (NAD+): alkH.
- 4-Aminobutyraldehyde <=> 4-Aminobutanoate. 4-Aminobutyraldehyde + NAD+ + H2O <=> 4-Aminobutanoate + NADH + H+ (R02549, EC 1.2.1.3). Catalysed by aldehyde dehydrogenase (NAD+): alkH.
- Putrescine <=> N-Acetylputrescine. Acetyl-CoA + Putrescine <=> CoA + N-Acetylputrescine (R01154, EC 2.3.1.57). Catalysed by diamine N-acetyltransferase: speG_2 (IMCC3317_47610).
- N1-(3-Aminopropyl)agmatine <=> Spermidine. N1-(3-Aminopropyl)agmatine + H2O <=> Spermidine + Urea (R10347, EC 3.5.3.24). Catalysed by N1-aminopropylagmatine ureohydrolase: IMCC3317_47340.
- Creatinine <=> N-Methylhydantoin. Creatinine + H2O <=> N-Methylhydantoin + Ammonia (R02922, EC 3.5.4.21). Catalysed by cytosine/creatinine deaminase: tadA_1.
- L-Glutamate 5-semialdehyde <=> L-Glutamate. L-Glutamate 5-semialdehyde + NAD+ + H2O <=> L-Glutamate + NADH + H+ (R00245, EC 1.2.1.88). Catalysed by 1-pyrroline-5-carboxylate dehydrogenase: putC.
- 3'-Phosphoadenylyl sulfate <=> Adenylyl sulfate. 3'-Phosphoadenylyl sulfate + H2O <=> Adenylyl sulfate + Orthophosphate (R00508, EC 3.1.3.7). Catalysed by 3'(2'), 5'-bisphosphate nucleotidase: cysQ (IMCC3317_28540); bifunctional oligoribonuclease and PAP phosphatase NrnA: nrnA (IMCC3317_44270).
- Lactose <=> alpha-D-Glucose + D-Galactose. Lactose + H2O <=> alpha-D-Glucose + D-Galactose (R01678, EC 3.2.1.23). Catalysed by beta-galactosidase: lacZ (IMCC3317_46710).
- sn-Glycerol 3-phosphate <=> Glycerone phosphate. sn-Glycerol 3-phosphate + NAD+ <=> Glycerone phosphate + NADH + H+ (R00842, EC 1.1.1.94). Catalysed by glycerol-3-phosphate dehydrogenase (NAD(P)+): gpsA (IMCC3317_30720).
- sn-Glycerol 3-phosphate <=> Glycerone phosphate. sn-Glycerol 3-phosphate + NADP+ <=> Glycerone phosphate + NADPH + H+ (R00844, EC 1.1.1.94). Catalysed by glycerol-3-phosphate dehydrogenase (NAD(P)+): gpsA.
- 1,2-Diacyl-sn-glycerol <=> Phosphatidate. ATP + 1,2-Diacyl-sn-glycerol <=> ADP + Phosphatidate (R02240, EC 2.7.1.107). Catalysed by diacylglycerol kinase (ATP): dgkA (IMCC3317_45660).
- N-Acetyl-D-glucosamine 6-phosphate <=> N-Acetylmuramic acid 6-phosphate. (R)-Lactate + N-Acetyl-D-glucosamine 6-phosphate <=> N-Acetylmuramic acid 6-phosphate + H2O (R08555, EC 4.2.1.126). Catalysed by N-acetylmuramic acid 6-phosphate etherase: murQ (IMCC3317_46890).
- Globotriaosylceramide <=> Globoside. H2O + Globoside <=> N-Acetyl-D-galactosamine + Globotriaosylceramide (R05963, EC 3.2.1.52). Catalysed by hexosaminidase: exo_I.
- GM3 <=> GM2. GM2 + H2O <=> GM3 + N-Acetyl-D-galactosamine (R06004, EC 3.2.1.52). Catalysed by hexosaminidase: exo_I.
- 4-Deoxy-L-threo-hex-4-enopyranuronate <=> 5-Dehydro-4-deoxy-D-glucuronate (R13196, EC 4.2.99.25). Catalysed by unsaturated pyranuronate lyase: IMCC3317_38140.
- Cardiolipin <=> Phosphatidylglycerol. 2 Phosphatidylglycerol <=> Cardiolipin + Glycerol (R07390, EC 2.7.8.-). Catalysed by cardiolipin synthase A/B: clsB_1 (IMCC3317_19610), ywiE (IMCC3317_22360).
- D-Glucose 6-phosphate <=> D-Fructose 6-phosphate (R00771, EC 5.3.1.9). Catalysed by glucose-6-phosphate isomerase: pgi.
- Lactosylceramide <=> Glucosylceramide. Lactosylceramide + H2O <=> Glucosylceramide + D-Galactose (R03355, EC 3.2.1.23). Catalysed by beta-galactosidase: lacZ.
- Lactosylceramide sulfate <=> Gangliotriaosylceramide-II3 sulfate. Gangliotriaosylceramide-II3 sulfate + H2O <=> Lactosylceramide sulfate + N-Acetyl-D-galactosamine (R12963, EC 3.2.1.52). Catalysed by hexosaminidase: exo_I.
- Glutathione <=> Cys-Gly. Glutathione + H2O <=> Cys-Gly + L-Glutamate (R00494, EC 3.4.19.13). Catalysed by gamma-glutamyltranspeptidase / glutathione hydrolase: ggt (IMCC3317_02900).
- Cys-Gly <=> Glycine + L-Cysteine. Cys-Gly + H2O <=> L-Cysteine + Glycine (R00899, EC 3.4.11.2, 3.4.13.-). Catalysed by aminopeptidase N: pepN_1 (IMCC3317_02280); dipeptidase D: pepD (IMCC3317_44210).
- Glutathione <=> (5-L-Glutamyl)-L-amino acid. Glutathione + L-Amino acid <=> Cys-Gly + (5-L-Glutamyl)-L-amino acid (R01262, EC 2.3.2.2). Catalysed by gamma-glutamyltranspeptidase / glutathione hydrolase: ggt.
- R-S-Glutathione <=> R-S-Cysteinylglycine. R-S-Glutathione + H2O <=> R-S-Cysteinylglycine + L-Glutamate (R03916, EC 2.3.2.2). Catalysed by gamma-glutamyltranspeptidase / glutathione hydrolase: ggt.
- R-S-Cysteinylglycine <=> S-Substituted L-cysteine. R-S-Cysteinylglycine + H2O <=> S-Substituted L-cysteine + Glycine (R04951, EC 3.4.11.2, 3.4.13.-). Catalysed by aminopeptidase N: pepN_1; dipeptidase D: pepD.
- Glutathione disulfide <=> Glutathione. Hydrogen peroxide + 2 Glutathione <=> Glutathione disulfide + 2 H2O (R00274, EC 1.11.1.9). Catalysed by glutathione peroxidase: IMCC3317_10250.
- 4-Hydroxy-2-oxoglutarate <=> Glyoxylate. 4-Hydroxy-2-oxoglutarate <=> Pyruvate + Glyoxylate (R00470, EC 4.1.3.42). Catalysed by 2-dehydro-3-deoxyphosphogluconate aldolase / (4S)-4-hydroxy-2-oxoglutarate aldolase: kdgA, eda.
- L-Asparagine <=> L-Aspartate. L-Asparagine + H2O <=> L-Aspartate + Ammonia (R00485, EC 3.5.1.1). Catalysed by L-asparaginase: ansA (IMCC3317_34720); L-asparaginase / beta-aspartyl-peptidase: iaaA_1 (IMCC3317_30400), iaaA_2 (IMCC3317_35280).
- Nitrile <=> Ammonia. Nitrile + 2 H2O <=> Carboxylate + Ammonia (R00540, EC 3.5.5.1). Catalysed by nitrilase: nitA.
- L-Asparagine <=> L-Aspartate. ATP + L-Aspartate + L-Glutamine + H2O <=> AMP + Diphosphate + L-Asparagine + L-Glutamate (R00578, EC 6.3.5.4). Catalysed by asparagine synthase (glutamine-hydrolysing): asnB_1 (IMCC3317_16990), asnB_2 (IMCC3317_28400).
- ITP <=> IMP. ITP + H2O <=> IMP + Diphosphate (R00720, EC 3.6.1.66). Catalysed by XTP/dITP diphosphohydrolase: IMCC3317_00880.
- ITP <=> IDP. ATP + IDP <=> ADP + ITP (R00722, EC 2.7.4.6). Catalysed by nucleoside-diphosphate kinase: ndk.
- Ethanol <=> Acetaldehyde. Ethanol + NADP+ <=> Acetaldehyde + NADPH + H+ (R00746, EC 1.1.1.2). Catalysed by alcohol dehydrogenase (NADP+): yahK (IMCC3317_04500).
- Dolichyl phosphate D-mannose <=> GDP-mannose + Dolichyl phosphate. GDP-mannose + Dolichyl phosphate <=> GDP + Dolichyl phosphate D-mannose (R01009, EC 2.4.1.83). Catalysed by dolichol-phosphate mannosyltransferase: ppm1_1 (IMCC3317_25100).
- O-Acetyl-L-homoserine <=> L-Homocysteine. O-Acetyl-L-homoserine + Hydrogen sulfide <=> L-Homocysteine + Acetate (R01287, EC 2.5.1.49). Catalysed by O-acetylhomoserine (thiol)-lyase: mgl_1.
- 2-Oxosuccinamate <=> Oxaloacetate. 2-Oxosuccinamate + H2O <=> Oxaloacetate + Ammonia (R00348, EC 3.5.1.3). Catalysed by omega-amidase: IMCC3317_33790.
- Acyl-[acyl-carrier protein] <=> trans-2,3-Dehydroacyl-[acyl-carrier protein]. Acyl-[acyl-carrier protein] + NADP+ <=> trans-2,3-Dehydroacyl-[acyl-carrier protein] + NADPH + H+ (R01404, EC 1.3.1.10, 1.3.1.104). Catalysed by enoyl-[acyl-carrier protein] reductase I: fabI; enoyl-[acyl-carrier protein] reductase III: fabL.
- 5-Methylcytosine <=> Thymine. 5-Methylcytosine + H2O <=> Thymine + Ammonia (R01411, EC 3.5.4.1). Catalysed by cytosine/creatinine deaminase: tadA_1.
- Cob(I)alamin <=> Cobamide coenzyme. ATP + Cob(I)alamin <=> Triphosphate + Cobamide coenzyme (R01492, EC 2.5.1.17). Catalysed by cob(I)alamin adenosyltransferase: yvqK.
- Deoxycytidine <=> dCMP. dCMP + H2O <=> Deoxycytidine + Orthophosphate (R01664, EC 3.1.3.5). Catalysed by 5'-nucleotidase: yfkN; 5'/3'-nucleotidase: surE.
- Deoxycytidine <=> dCMP. ATP + Deoxycytidine <=> ADP + dCMP (R01666, EC 2.7.1.74). Catalysed by deoxyadenosine/deoxycytidine kinase: dck.
- Pyridoxal <=> Pyridoxamine. Pyridoxamine + H2O + Oxygen <=> Pyridoxal + Ammonia + Hydrogen peroxide (R01710, EC 1.4.3.5). Catalysed by pyridoxamine 5'-phosphate oxidase: pdxH.
- Pyridoxal <=> Pyridoxine. Pyridoxine + Oxygen <=> Pyridoxal + Hydrogen peroxide (R01711, EC 1.4.3.5). Catalysed by pyridoxamine 5'-phosphate oxidase: pdxH.
- O-Acetyl-L-homoserine <=> L-Homocysteine. O-Acetyl-L-homoserine + Thiosulfate + Thioredoxin + H+ <=> L-Homocysteine + Sulfite + Thioredoxin disulfide + Acetate (R02026). Catalysed by O-acetylhomoserine (thiol)-lyase: mgl_1.
- Imidazole-4-acetaldehyde <=> Imidazole-4-acetate. Imidazole-4-acetaldehyde + NAD+ + H2O <=> Imidazole-4-acetate + NADH + H+ (R04065, EC 1.2.1.3). Catalysed by aldehyde dehydrogenase (NAD+): alkH.
- Nicotinamide-beta-riboside <=> Nicotinamide. Nicotinamide-beta-riboside + Orthophosphate <=> Nicotinamide + alpha-D-Ribose 1-phosphate (R02294, EC 2.4.2.1). Catalysed by purine-nucleoside phosphorylase: punA; purine-nucleoside phosphorylase: deoD.
- Nicotinamide-beta-riboside <=> Nicotinamide D-ribonucleotide. Nicotinamide D-ribonucleotide + H2O <=> Nicotinamide-beta-riboside + Orthophosphate (R02323, EC 3.1.3.5). Catalysed by 5'-nucleotidase: yfkN; 5'/3'-nucleotidase: surE.
- Nicotinamide D-ribonucleotide <=> NAD+. ATP + Nicotinamide D-ribonucleotide <=> Diphosphate + NAD+ (R00137, EC 2.7.7.18). Catalysed by nicotinate-nucleotide adenylyltransferase: nadD.
- Deoxycytidine <=> Deoxyuridine. Deoxycytidine + H2O <=> Deoxyuridine + Ammonia (R02485, EC 3.5.4.5). Catalysed by cytidine deaminase: cdd.
- Deoxyuridine <=> dUMP. ATP + Deoxyuridine <=> ADP + dUMP (R02099, EC 2.7.1.21). Catalysed by thymidine kinase: tdk.
- Deoxyuridine <=> dUMP. dUMP + H2O <=> Deoxyuridine + Orthophosphate (R02102, EC 3.1.3.5). Catalysed by 5'-nucleotidase: yfkN; 5'/3'-nucleotidase: surE.
- Deoxyuridine <=> Uracil. Deoxyuridine + Orthophosphate <=> Uracil + 2-Deoxy-D-ribose 1-phosphate (R02484, EC 2.4.2.3, 2.4.2.4, 2.4.2.1). Catalysed by uridine phosphorylase: udp; thymidine phosphorylase: pdp; purine-nucleoside phosphorylase: punA; purine-nucleoside phosphorylase: deoD.
- beta-D-Fructose 6-phosphate <=> alpha-D-Glucose 6-phosphate. alpha-D-Glucose 6-phosphate <=> beta-D-Fructose 6-phosphate (R02740, EC 5.3.1.9). Catalysed by glucose-6-phosphate isomerase: pgi.
- 2-Deoxy-D-ribose 5-phosphate <=> D-Glyceraldehyde 3-phosphate. 2-Deoxy-D-ribose 5-phosphate <=> D-Glyceraldehyde 3-phosphate + Acetaldehyde (R01066, EC 4.1.2.4). Catalysed by deoxyribose-phosphate aldolase: deoC1 (IMCC3317_01610).
- 3-Oxoacyl-[acyl-carrier protein] <=> (3R)-3-Hydroxyacyl-[acyl-carrier protein]. (3R)-3-Hydroxyacyl-[acyl-carrier protein] + NADP+ <=> 3-Oxoacyl-[acyl-carrier protein] + NADPH + H+ (R02767, EC 1.1.1.100). Catalysed by 3-oxoacyl-[acyl-carrier protein] reductase: fabG_1, fabG_2, linC, fabG_3, fabG_4, fabG_5, tsaC1.
- (3R)-3-Hydroxyacyl-[acyl-carrier protein] <=> trans-2,3-Dehydroacyl-[acyl-carrier protein]. (3R)-3-Hydroxyacyl-[acyl-carrier protein] <=> trans-2,3-Dehydroacyl-[acyl-carrier protein] + H2O (R10208, EC 4.2.1.59). Catalysed by 3-hydroxyacyl-[acyl-carrier-protein] dehydratase: IMCC3317_22690, fabZ_2; UDP-3-O-[3-hydroxymyristoyl] N-acetylglucosamine deacetylase / 3-hydroxyacyl-[acyl-carrier-protein] dehydratase: lpxC.
- UDP-N-acetylmuramoyl-L-alanine <=> UDP-N-acetylmuramoyl-L-alanyl-D-glutamate. ATP + UDP-N-acetylmuramoyl-L-alanine + D-Glutamate <=> ADP + Orthophosphate + UDP-N-acetylmuramoyl-L-alanyl-D-glutamate (R02783, EC 6.3.2.9). Catalysed by UDP-N-acetylmuramoylalanine--D-glutamate ligase: murD (IMCC3317_37940).
- UDP-N-acetylmuramoyl-L-alanyl-gamma-D-glutamyl-L-lysine <=> UDPMurNAc(oyl-L-Ala-D-gamma-Glu-L-Lys-D-Ala-D-Ala). ATP + UDP-N-acetylmuramoyl-L-alanyl-gamma-D-glutamyl-L-lysine + D-Alanyl-D-alanine <=> ADP + Orthophosphate + UDPMurNAc(oyl-L-Ala-D-gamma-Glu-L-Lys-D-Ala-D-Ala) (R04573, EC 6.3.2.10). Catalysed by UDP-N-acetylmuramoyl-tripeptide--D-alanyl-D-alanine ligase: murF.
- UDPMurNAc(oyl-L-Ala-D-gamma-Glu-L-Lys-D-Ala-D-Ala) <=> MurAc(oyl-L-Ala-D-gamma-Glu-L-Lys-D-Ala-D-Ala)-diphospho-undecaprenol. UDPMurNAc(oyl-L-Ala-D-gamma-Glu-L-Lys-D-Ala-D-Ala) + di-trans,poly-cis-Undecaprenyl phosphate <=> UMP + MurAc(oyl-L-Ala-D-gamma-Glu-L-Lys-D-Ala-D-Ala)-diphospho-undecaprenol (R05629, EC 2.7.8.13). Catalysed by phospho-N-acetylmuramoyl-pentapeptide-transferase: mraY.
- MurAc(oyl-L-Ala-D-gamma-Glu-L-Lys-D-Ala-D-Ala)-diphospho-undecaprenol <=> Undecaprenyl-diphospho-N-acetylmuramoyl-(N-acetylglucosamine)-L-alanyl-gamma-D-glutamyl-L-lysyl-D-alanyl-D-alanine. MurAc(oyl-L-Ala-D-gamma-Glu-L-Lys-D-Ala-D-Ala)-diphospho-undecaprenol + UDP-N-acetyl-alpha-D-glucosamine <=> Undecaprenyl-diphospho-N-acetylmuramoyl-(N-acetylglucosamine)-L-alanyl-gamma-D-glutamyl-L-lysyl-D-alanyl-D-alanine + UDP (R05662, EC 2.4.1.227). Catalysed by UDP-N-acetylglucosamine--N-acetylmuramyl-(pentapeptide) pyrophosphoryl-undecaprenol N-acetylglucosamine transferase: murG_2.
- XTP <=> Xanthosine 5'-phosphate. XTP + H2O <=> Xanthosine 5'-phosphate + Diphosphate (R02720, EC 3.6.1.66). Catalysed by XTP/dITP diphosphohydrolase: IMCC3317_00880.
- Pantetheine <=> Pantetheine 4'-phosphate. ATP + Pantetheine <=> ADP + Pantetheine 4'-phosphate (R02971, EC 2.7.1.33). Catalysed by type III pantothenate kinase: coaX.
- Leukotriene B4 <=> Leukotriene A4. Leukotriene A4 + H2O <=> Leukotriene B4 (R03057, EC 3.3.2.6). Catalysed by leukotriene-A4 hydrolase: pepN_2 (IMCC3317_10440).
- UDP-N-acetylmuramoyl-L-alanine <=> UDP-N-acetylmuramate. ATP + UDP-N-acetylmuramate + L-Alanine <=> ADP + Orthophosphate + UDP-N-acetylmuramoyl-L-alanine (R03193, EC 6.3.2.8). Catalysed by UDP-N-acetylmuramate--alanine ligase: murC (IMCC3317_37980).
- 4-Trimethylammoniobutanal <=> 4-Trimethylammoniobutanoate. 4-Trimethylammoniobutanal + NAD+ + H2O <=> 4-Trimethylammoniobutanoate + NADH + H+ (R03283, EC 1.2.1.3). Catalysed by aldehyde dehydrogenase (NAD+): alkH.
- 3'-AMP <=> Adenosine. 3'-AMP + H2O <=> Adenosine + Orthophosphate (R01562, EC 3.1.3.6). Catalysed by 5'/3'-nucleotidase: surE.
- 3'-UMP <=> Uridine. 3'-UMP + H2O <=> Uridine + Orthophosphate (R01877, EC 3.1.3.6). Catalysed by 5'/3'-nucleotidase: surE.
- Carbamate <=> Carbamoyl phosphate. ATP + Carbamate <=> ADP + Carbamoyl phosphate (R01395, EC 6.3.5.5). Catalysed by carbamoyl-phosphate synthase large subunit: carB; carbamoyl-phosphate synthase small subunit: carA.
- D-Allose 6-phosphate <=> D-Allulose 6-phosphate (R09030, EC 5.3.1.6). Catalysed by ribose 5-phosphate isomerase B: rpiB.
- L-Selenocysteine <=> L-Alanine + Hydrogen selenide. L-Selenocysteine + Reduced acceptor <=> Hydrogen selenide + L-Alanine + Acceptor (R03599, EC 4.4.1.16). Catalysed by cysteine desulfurase / selenocysteine lyase: sufS (IMCC3317_25680).
- Glutaminyl-tRNA <=> L-Glutamine. ATP + L-Glutamine + tRNA(Gln) <=> AMP + Diphosphate + Glutaminyl-tRNA (R03652, EC 6.1.1.18). Catalysed by glutaminyl-tRNA synthetase: glnS (IMCC3317_29240).
- 3'-CMP <=> Cytidine. 3'-CMP + H2O <=> Cytidine + Orthophosphate (R02370, EC 3.1.3.6). Catalysed by 5'/3'-nucleotidase: surE.
- Globoside <=> alpha-D-Galactosyl-(1->4)-beta-D-galactosyl-(1->4)-beta-D-glucosyl-(1<->1)-ceramide. alpha-D-Galactosyl-(1->4)-beta-D-galactosyl-(1->4)-beta-D-glucosyl-(1<->1)-ceramide + N-Acetyl-D-galactosamine <=> Globoside + H2O (R04184, EC 3.2.1.52). Catalysed by hexosaminidase: exo_I.
- O-1-Alk-1-enyl-2-acyl-sn-glycero-3-phosphoethanolamine <=> 1-Alkenyl-2-acylglycerol. O-1-Alk-1-enyl-2-acyl-sn-glycero-3-phosphoethanolamine + H2O <=> 1-Alkenyl-2-acylglycerol + Ethanolamine phosphate (R07381, EC 3.1.4.3). Catalysed by phospholipase C: plcN.
- N-Acetyl-D-galactosaminyl-(N-acetylneuraminyl)-D-galactosyl-D-glucosylceramide <=> GM3. N-Acetyl-D-galactosaminyl-(N-acetylneuraminyl)-D-galactosyl-D-glucosylceramide + H2O <=> GM3 + N-Acetyl-D-galactosamine (R04586, EC 3.2.1.52). Catalysed by hexosaminidase: exo_I.
- 5-Hydroxyindoleacetaldehyde <=> 5-Hydroxyindoleacetate. 5-Hydroxyindoleacetaldehyde + NAD+ + H2O <=> 5-Hydroxyindoleacetate + H+ + NADH (R04903, EC 1.2.1.3). Catalysed by aldehyde dehydrogenase (NAD+): alkH.
- Se-Methyl-L-selenocysteine <=> Methaneselenol. Se-Methyl-L-selenocysteine + H2O <=> Pyruvate + Ammonia + Methaneselenol (R09366, EC 4.4.1.1). Catalysed by cystathionine gamma-lyase: metC.
- L-Selenocystathionine <=> Selenohomocysteine. L-Selenocystathionine + H2O <=> Selenohomocysteine + Ammonia + Pyruvate (R04941, EC 4.4.1.13). Catalysed by cysteine-S-conjugate beta-lyase: metB.
- Selenohomocysteine <=> L-Selenomethionine. Selenohomocysteine + 5-Methyltetrahydropteroyltri-L-glutamate <=> L-Selenomethionine + Tetrahydropteroyltri-L-glutamate (R09365, EC 2.1.1.13). Catalysed by 5-methyltetrahydrofolate--homocysteine methyltransferase: metH_1, metH_2.
- L-Selenomethionine <=> Methaneselenol. L-Selenomethionine + H2O <=> Methaneselenol + Ammonia + 2-Oxobutanoate (R04770, EC 4.4.1.1, 4.4.1.11). Catalysed by cystathionine gamma-lyase: metC; methionine-gamma-lyase: mgl_2.
- L-Selenomethionine <=> Selenomethionyl-tRNA(Met). ATP + L-Selenomethionine + tRNA(Met) <=> AMP + Diphosphate + Selenomethionyl-tRNA(Met) (R04773, EC 6.1.1.10). Catalysed by methionyl-tRNA synthetase: metG_1 (IMCC3317_12980), metG_2 (IMCC3317_32430).
- GA2 <=> Lactosylceramide. GA2 + H2O <=> Lactosylceramide + N-Acetyl-D-galactosamine (R03492, EC 3.2.1.52). Catalysed by hexosaminidase: exo_I.
- Guanosine 3'-phosphate <=> Guanosine. Guanosine 3'-phosphate + H2O <=> Guanosine + Orthophosphate (R02148, EC 3.1.3.6). Catalysed by 5'/3'-nucleotidase: surE.
- trans-3-Chloroacrylic acid <=> trans-3-Chloroallyl aldehyde. trans-3-Chloroallyl aldehyde + H2O <=> trans-3-Chloroacrylic acid + 2 H+ (R05237, EC 1.2.1.3). Catalysed by aldehyde dehydrogenase (NAD+): alkH.
- cis-3-Chloroacrylic acid <=> cis-3-Chloroallyl aldehyde. cis-3-Chloroallyl aldehyde + H2O <=> cis-3-Chloroacrylic acid + 2 H+ (R05238, EC 1.2.1.3). Catalysed by aldehyde dehydrogenase (NAD+): alkH.
- Chloroacetic acid <=> Chloroacetaldehyde. Chloroacetaldehyde + NAD+ + H2O <=> Chloroacetic acid + NADH + H+ (R05286, EC 1.2.1.3). Catalysed by aldehyde dehydrogenase (NAD+): alkH.
- cis-2-Chloro-4-carboxymethylenebut-2-en-1,4-olide <=> 2-Chloromaleylacetate. cis-2-Chloro-4-carboxymethylenebut-2-en-1,4-olide + H2O <=> 2-Chloromaleylacetate (R05511, EC 3.1.1.45). Catalysed by carboxymethylenebutenolidase: clcD.
- L-Allothreonine <=> Glycine. L-Allothreonine <=> Glycine + Acetaldehyde (R06171, EC 4.1.2.48). Catalysed by threonine aldolase: ltaA.
- 4-Fluoromuconolactone <=> 2-Maleylacetate. 4-Fluoromuconolactone + H2O <=> 2-Maleylacetate + Hydrofluoric acid (R08121, EC 3.1.1.45). Catalysed by carboxymethylenebutenolidase: clcD.
- L-Allothreonine <=> L-2-Amino-3-oxobutanoic acid. L-Allothreonine + NADP+ <=> L-2-Amino-3-oxobutanoic acid + NADPH + H+ (R10851, EC 1.1.1.381). Catalysed by 3-hydroxy acid dehydrogenase / malonic semialdehyde reductase: ydfG.
- (S)-2-Aminobutanoate <=> 2-Oxobutanoate. (S)-2-Aminobutanoate + 2-Oxoglutarate <=> 2-Oxobutanoate + L-Glutamate (R10991, EC 2.6.1.42). Catalysed by branched-chain amino acid aminotransferase: pabC, ilvE, ilvK.
- gamma-L-Glutamyl-L-2-aminobutyrate <=> Ophthalmate. ATP + gamma-L-Glutamyl-L-2-aminobutyrate + Glycine <=> ADP + Orthophosphate + Ophthalmate (R10994, EC 6.3.2.3). Catalysed by glutathione synthase: gshB.
- H. pylori KDO2-lipid IVA <=> Stearoyl-KDO2-lipid IVA. Octadecanoyl-[acyl-carrier protein] + H. pylori KDO2-lipid IVA <=> Stearoyl-KDO2-lipid IVA + Acyl-carrier protein (R12193, EC 2.3.1.-). Catalysed by Kdo2-lipid IVA lauroyltransferase/acyltransferase: lpxP.
- Acyl-[acyl-carrier protein] + Malonyl-[acyl-carrier protein] <=> 3-Oxoacyl-[acyl-carrier protein] + CO2 + Acyl-carrier protein (R02768, EC 2.3.1.179, 2.3.1.41). Catalysed by 3-oxoacyl-[acyl-carrier-protein] synthase I: fabF_1, fabF_5; 3-oxoacyl-[acyl-carrier-protein] synthase II: fabF_2, fabF_3.

Other genes on the map
- ccoP (IMCC3317_32150): Cbb3-type cytochrome c oxidase subunit CcoP [K00406]
- IMCC3317_32140: hypothetical protein [K00407]
- atpB (IMCC3317_28070): ATP synthase subunit a [K02108]
- atpF (IMCC3317_28050): ATP synthase subunit b [K02109]
- atpE (IMCC3317_28060): ATP synthase subunit c [K02110]
- atpA (IMCC3317_28030): ATP synthase subunit alpha [K02111; EC 7.1.2.2, 7.2.2.1]
- atpD (IMCC3317_32780): ATP synthase subunit beta [K02112; EC 7.1.2.2, 7.2.2.1]
- atpH (IMCC3317_28040): ATP synthase subunit delta [K02113]
- atpC (IMCC3317_32790): ATP synthase epsilon chain [K02114]
- atpG (IMCC3317_28010): ATP synthase gamma chain [K02115]
- coxN (IMCC3317_35550): Alternative cytochrome c oxidase subunit 1 [K02274; EC 7.1.1.9]
- coxM (IMCC3317_35540): Alternative cytochrome c oxidase subunit 2 [K02275; EC 7.1.1.9]
- ctaE_1 (IMCC3317_35700): Cytochrome c oxidase subunit 3 [K02276; EC 7.1.1.9]
- ctaE_2 (IMCC3317_35710): putative cytochrome c oxidase subunit 3 [K02276; EC 7.1.1.9]
- IMCC3317_35720: hypothetical protein [K02277; EC 7.1.1.9]
- spoVD (IMCC3317_37910): Stage V sporulation protein D [K03587; EC 3.4.16.4]
- IMCC3317_15270: NADH dehydrogenase-like protein [K03885; EC 1.6.5.9]
- IMCC3317_19440: NADH dehydrogenase-like protein [K03885; EC 1.6.5.9]
- ndh (IMCC3317_44870): NADH dehydrogenase [K03885; EC 1.6.5.9]
- mrcA (IMCC3317_27680): Penicillin-binding protein 1A [K05366; EC 2.4.99.28, 3.4.16.4]
- pbpF (IMCC3317_30360): Penicillin-binding protein 1F [K05367; EC 2.4.99.28]
- mrdA (IMCC3317_23650): Penicillin-binding protein 2 [K05515; EC 3.4.16.4]
- IMCC3317_27340: hypothetical protein [K08738]
- ccoN1 (IMCC3317_32130): Cbb3-type cytochrome c oxidase subunit CcoN1 [K15862; EC 7.1.1.9]

Name of this pathway: Metabolic pathways - Kordia antarctica
KEGG pathway kan01100

Modules complete in this genome
- Lysine biosynthesis, DAP aminotransferase pathway, aspartate => lysine (M00527)
- Valine/isoleucine biosynthesis, pyruvate => valine / 2-oxobutanoate => isoleucine (M00019)
- Tryptophan biosynthesis, chorismate => tryptophan (M00023)
- C10-C20 isoprenoid biosynthesis, bacteria (M00364)
- Histidine biosynthesis, PRPP => histidine (M00026)
- Methionine degradation (M00035)
- De novo purine biosynthesis, PRPP + glutamine => IMP (M00048)
- Adenine ribonucleotide biosynthesis, IMP => ADP,ATP (M00049)
- Guanine ribonucleotide biosynthesis, IMP => GDP,GTP (M00050)
- Pyrimidine ribonucleotide biosynthesis, UMP => UDP/UTP,CDP/CTP (M00052)
- Cytochrome c oxidase, cbb3-type (M00156)
- Deoxyribonucleotide biosynthesis, ADP/GDP/CDP/UDP => dATP/dGTP/dCTP/dUTP (M00053)
- beta-Oxidation, acyl-CoA synthesis (M00086)
- CMP-KDO biosynthesis, ribulose-5P => CMP-KDO (M00063)
- Cysteine biosynthesis, homocysteine + serine => cysteine (M00338)
- Histidine degradation, histidine => N-formiminoglutamate => glutamate (M00045)
- Citrate cycle, first carbon oxidation, oxaloacetate => 2-oxoglutarate (M00010)
- Citrate cycle, second carbon oxidation, 2-oxoglutarate => oxaloacetate (M00011)
- Glycolysis, core module involving three-carbon compounds (M00002)
- Gluconeogenesis, oxaloacetate => fructose-6P (M00003)
- PRPP biosynthesis, ribose-5P => PRPP (M00005)
- Pentose phosphate pathway, non-oxidative phase, fructose-6P => ribose-5P (M00007)
- Citrate cycle (TCA cycle, Krebs cycle) (M00009)
- Threonine biosynthesis, aspartate => homoserine => threonine (M00018)
- Coenzyme A biosynthesis, pantothenate => CoA (M00120)
- Heme biosynthesis, plants and bacteria, glutamate => heme (M00121)
- Biotin biosynthesis, pimeloyl-ACP/CoA => biotin (M00123)
- Lycopene biosynthesis, geranylgeranyl-PP => lycopene (M00097)
- Assimilatory sulfate reduction, sulfate => H2S (M00176)
- Cytochrome c oxidase, prokaryotes (M00155)
- Glycine cleavage system (M00621)
- Galactose degradation, Leloir pathway, galactose => alpha-D-glucose-1P (M00632)
- UDP-Gal biosynthesis, Gal => UDP-Gal (M00554)
- Isoleucine biosynthesis, threonine => 2-oxobutanoate => isoleucine (M00570)
- F-type ATPase, prokaryotes and chloroplasts (M00157)
- Leucine biosynthesis, 2-oxoisovalerate => 2-oxoisocaproate (M00432)
- Fatty acid biosynthesis, initiation (M00082)
- Fatty acid biosynthesis, elongation (M00083)
- CAM (Crassulacean acid metabolism), dark (M00168)
- Pyruvate oxidation, pyruvate => acetyl-CoA (M00307)
- Phosphatidylethanolamine (PE) biosynthesis, PA => PS => PE (M00093)
- dTDP-L-Rha biosynthesis, Glc-1P => dTDP-L-Rha (M00793)
- Glycogen biosynthesis, glucose-1P => glycogen/starch (M00854)
- Lipoic acid biosynthesis, plants and bacteria, octanoyl-ACP => dihydrolipoyl-E2/H (M00881)
- Pyrimidine deoxyribonucleotide biosynthesis, UDP => dTTP (M00938)
- Proline degradation, proline => glutamate (M00970)
- Proline metabolism (M00972)
- UDP-GalNAcA biosynthesis, UDP-GlcNAc => UDP-GalNAcA (M01036)
- UDP-ManNAcA biosynthesis, UDP-GlcNAc => UDP-ManNAcA (M01014)
- GDP-Man biosynthesis, Fru-6P => GDP-Man (M01000)

Related pathways
- Glycolysis / Gluconeogenesis; Citrate cycle (TCA cycle); Pentose phosphate pathway; Pentose and glucuronate interconversions; Fructose and mannose metabolism; Galactose metabolism; Ascorbate and aldarate metabolism; Fatty acid biosynthesis; Fatty acid degradation; Ubiquinone and other terpenoid-quinone biosynthesis; Oxidative phosphorylation; Arginine biosynthesis; Purine metabolism; Pyrimidine metabolism; Alanine, aspartate and glutamate metabolism; Glycine, serine and threonine metabolism; Monobactam biosynthesis; Cysteine and methionine metabolism; Valine, leucine and isoleucine degradation; Valine, leucine and isoleucine biosynthesis; Lysine biosynthesis; Lysine degradation; Penicillin and cephalosporin biosynthesis; Arginine and proline metabolism; Histidine metabolism; Tyrosine metabolism; Phenylalanine metabolism; Chlorocyclohexane and chlorobenzene degradation; Benzoate degradation; Fluorobenzoate degradation; Tryptophan metabolism; Phenylalanine, tyrosine and tryptophan biosynthesis; Novobiocin biosynthesis; beta-Alanine metabolism; Taurine and hypotaurine metabolism; Selenocompound metabolism; Cyanoamino acid metabolism; D-Amino acid metabolism; Glutathione metabolism; Starch and sucrose metabolism; Other glycan degradation; Amino sugar and nucleotide sugar metabolism; Streptomycin biosynthesis; Polyketide sugar unit biosynthesis; Acarbose and validamycin biosynthesis; Lipopolysaccharide biosynthesis; O-Antigen nucleotide sugar biosynthesis; Exopolysaccharide biosynthesis; Peptidoglycan biosynthesis; Teichoic acid biosynthesis; Glycerolipid metabolism; Inositol phosphate metabolism; Glycerophospholipid metabolism; alpha-Linolenic acid metabolism; Sphingolipid metabolism; Pyruvate metabolism; Toluene degradation; Chloroalkane and chloroalkene degradation; Aminobenzoate degradation; Glyoxylate and dicarboxylate metabolism; Nitrotoluene degradation; Propanoate metabolism; Styrene degradation; Butanoate metabolism; C5-Branched dibasic acid metabolism; One carbon pool by folate; Methane metabolism; Carbon fixation by Calvin cycle; Other carbon fixation pathways; Thiamine metabolism; Riboflavin metabolism; Vitamin B6 metabolism; Nicotinate and nicotinamide metabolism; Pantothenate and CoA biosynthesis; Biotin metabolism; Lipoic acid metabolism; Folate biosynthesis; Porphyrin metabolism; Terpenoid backbone biosynthesis; Carotenoid biosynthesis; Pinene, camphor and geraniol degradation; Nitrogen metabolism; Sulfur metabolism; Biosynthesis of unsaturated fatty acids
